SRR9205603.asm1 (Gibbons-Lab/2021_microbiome_course_data): genome-scale metabolic model of an organism or community that the file does not name
File SRR9205603.asm1.xml.gz in the GitHub repository Gibbons-Lab/2021_microbiome_course_data.
Description: This model was built with CarveMe version 1.5.1

The model has 2627 reactions, 1613 metabolites and 769 genes. Metabolites by compartment: cytosol 1074, periplasm 279, extracellular space 260.
The model file names no subsystems; reactions are grouped by the subsystem or pathway that their identifiers have in BiGG, VMH, KEGG or MetaCyc, so a group may be only a fragment of its pathway.

Subsystems (reactions, genes):
- Exchange and demand reactions: 256, 0
- Transport, Inner Membrane: 222, 84
- Transport: 137, 89
- Alternate Carbon Metabolism: 131, 118
- Cofactor and Prosthetic Group Biosynthesis: 128, 109
- Nucleotide Salvage Pathway: 119, 61
- Glycerophospholipid metabolism: 106, 17
- PHAs Metabolism: 95, 3
- Transport, Outer Membrane Porin: 88, 5
- Inorganic Ion Transport and Metabolism: 59, 55
- Reactions with no subsystem: 46, 34
- Transport, Outer Membrane: 44, 8
- Cell Envelope Biosynthesis: 44, 33
- Transport, extracellular: 42, 29
- Nucleotide Metabolism: 42, 18
- Fatty Acid Metabolism: 39, 12
- Murein Recycling: 35, 17
- Amino Acid Metabolism: 33, 23
- Arginine and proline metabolism: 30, 20
- Glycolysis / Gluconeogenesis: 30, 50
- Cholesterol degradation: 29, 1
- Purine and Pyrimidine Biosynthesis: 28, 30
- Methionine Metabolism: 27, 23
- Membrane Lipid Metabolism: 26, 14
- Oxidative Phosphorylation: 24, 37
- Valine, leucine, and isoleucine metabolism: 22, 23
- Cofactor and Prosthetic Group Metabolism: 22, 26
- Tyrosine, Tryptophan, and Phenylalanine Metabolism: 21, 29
- Pyrimidine metabolism: 20, 8
- Pyruvate metabolism: 19, 24
- Butanoate metabolism: 18, 18
- Folate Metabolism: 18, 19
- Histidine metabolism: 18, 18
- Cysteine Metabolism: 17, 28
- Amino acids and related molecules: 17, 13
- Citric Acid Cycle: 16, 20
- Threonine and Lysine Metabolism: 16, 23
- Glycine and Serine Metabolism: 15, 20
- Pentose phosphate pathway: 15, 18
- Murein Biosynthesis: 15, 9
- Nitrogen metabolism: 14, 11
- Transport, solvent extrusion: 14, 5
- Lipid Metabolism: 11, 7
- Purine metabolism: 11, 7
- Xenobiotic tolerance: 11, 4
- Carbohydrates and related molecules: 10, 8
- ATP-driven transport: 10, 6
- Carbohydrate Metabolism: 9, 4
- Lysine metabolism: 9, 4
- Alanine and Aspartate Metabolism: 9, 15
- Alternate Carbon and Nitrogen source, Amines and Polyamines Metabolism: 9, 2
- Fructose and mannose metabolism: 8, 10
- Energy Production and Conversion: 8, 7
- Transport of unknown mechanism: 8, 1
- Iron uptake and metabolism: 8, 3
- Polyprenyl Metabolism: 8, 4
- Valine, leucine and isoleucine degradation: 8, 10
- Glutamate metabolism: 8, 16
- Metabolite Repair: 8, 2
- Central Metabolism: 7, 8
- Transport, ABC system: 7, 6
- Alternate Carbon, Levulinate Metabolism: 7, 2
- Nucleotides: 7, 6
- Redox Metabolism: 7, 8
- Sterol Biosynthesis: 7, 2
- Fatty acid activation: 7, 5
- Mannan Metabolism: 7, 1
- Secondary transporters: 6, 7
- Fatty Acid Degradation: 6, 7
- Lipids: 6, 8
- Selenoamino acid metabolism: 6, 6
- Methylglyoxal Metabolism: 6, 11
- Glycine, serine and threonine metabolism: 6, 9
- Aromatic Compound degradation: 6, 3
- Folate biosynthesis: 6, 4
- Aromatic Compounds Degradation, B Ketoadipate pathway: 5, 0
- 4 hydroxyphenylacetate catabolism: 5, 1
- Lysine biosynthesis: 5, 4
- Propanoate metabolism: 5, 4
- TCA cycle: 5, 10
- Stickland Reaction: 5, 3
- Starch and sucrose metabolism: 5, 7
- Galactose metabolism: 5, 4
- Glyoxylate Metabolism: 5, 3
- Terpenoid backbone biosynthesis: 5, 4
- Xylan Metabolism: 5, 4
- Vitamins and Cofactor Biosynthesis: 5, 3
- Anaplerotic Reactions: 5, 5
- NAD Metabolism: 5, 3
- Nucleotides and nucleic acids: 4, 3
- Alginate biosynthesis: 4, 2
- Heavy Metal Tolerance: 4, 3
- Membrane bioenergetics: 4, 4
- Fatty acid synthesis: 4, 8
- Amino acid metabolism: Valine, Leucine and Isoleucine biosynthesis: 3, 3
- Riboflavin metabolism: 3, 4
- Thiamine metabolism: 3, 2
- Other Amino Acid Metabolism: 3, 2
- Sulfur metabolism: 3, 3
- Nicotinate and nicotinamide metabolism: 3, 3
- Glyoxylate and dicarboxylate metabolism: 3, 5
- One carbon pool by folate: 3, 4
- Pyrimidine catabolism: 3, 3
- Oxidoreduction of electron transfer metabolites: 3, 4
- Inositol phosphate metabolism: 3, 3
- Pantothenate and CoA biosynthesis: 2, 2
- Ubiquinone and other terpenoid-quinone biosynthesis: 2, 2
- Benzoate degradation: 2, 1
- Pentose and glucuronate interconversions: 2, 2
- aminophosphonate metabolism: 2, 3
- Phosphonate and phosphinate metabolism: 2, 2
- Coenzymes and prosthetic groups: 2, 2
- Purine metabolism (De novo): 2, 2
- Phenylalanine, tyrosine and tryptophan biosynthesis: 2, 3
- beta-Alanine metabolism: 2, 2
- ROS Detoxification: 2, 2
- Photosynthesis: 2, 2
- Glucan Metabolism: 2, 2
- Glutathione metabolism: 2, 2
- Nitrite metabolism: 2, 2
- Tyrosine metabolism: 2, 1
- Channel-type facilitator: 2, 5
- Cell Wall/Membrane/Envelope Metabolism: 2, 2
- Biomass and maintenance functions: 2, 2
- Gluconeogenesis: 2, 1
- Vitamin B6 metabolism: 2, 1
- Inorganic polyphosphates metabolism: 2, 1
- Aminosugar metabolism: 2, 5
- Alternate Carbon: 1, 1
- Alternate Carbon, Butanediol Metabolism: 1, 2
- Amino acid metabolism: Cysteine and Methionine metabolism: 1, 1
- IMP Biosynthesis: 1, 2
- Glycerolipid metabolism: 1, 3
- Urea cycle/amino group metabolism: 1, 1
- Alanine, aspartate and glutamate metabolism: 1, 1
- Cell Envelope Biosynthesis, Cellulose Metabolism: 1, 1
- Alternate Carbon and Nitrogen source, Nucleotide Metabolism: 1, 0
- Other function: 1, 1
- Alternate Carbon and Nitrogen source, D Amino acids Metabolism: 1, 0
- Pyrimidine Biosynthesis: 1, 1
- Alternate Carbon, Ascorbate and Aldarate Metabolism: 1, 1
- Methionine Salvage: 1, 0
- Energy Metabolism: 1, 2
- Methane metabolism: 1, 3
- Phosphate and sulfur: 1, 0
- Cholesterol metabolism: 1, 3
- Lysine degradation: 1, 0
- Vitamin B12 and protoheme metabolism: 1, 1
- Photorespiration/Glyoxylate Degredation: 1, 1
- Calvin cycle/Pentose phosphate pathway: 1, 1
- Hydrogen production: 1, 2
- Teichoic acid biosynthesis: 1, 1
- Sulfite metabolism: 1, 0
- Aromatic Compounds Degradation, Toluene Pathway: 1, 1
- Citrate cycle (TCA cycle): 1, 1
- Fatty acid elongation: 1, 5
- L-alpha-aminoadipic acid (L-AAA) biosynthesis: 1, 0
- Laminarine Metabolism: 1, 2
- Membrane Metabolism: 1, 1
- Cofactor and Prosthetic Group Biosynthesis, Terpenoid backbone biosynthesis: 1, 1
- Cofactor biosynthesis: Folate biosynthesis: 1, 2
- Respiratory chain: 1, 6
- Other: 1, 0
- Aromatic Acid Breakdown: 1, 1
- Phenylalanine metabolism: 1, 0
- CoA Biosynthesis: 1, 1
- Translation: 1, 1
- Pyridoxine Metabolism: 1, 1
- Raffinose Metabolism: 1, 1
- FUM transport: 1, 1
- Thiamin Biosynthesis: 1, 1
- Tryptophan metabolism: 1, 5

Biomass reaction Biomass reaction: 0.000223 10-Formyltetrahydrofolate + 0.513689 L-Alanine + 0.000223 S-Adenosyl-L-methionine + 0.295792 L-Arginine + 0.241055 L-Asparagine + 0.241055 L-Aspartate + 54.1248 ATP + 0.005205 Calcium + 0.005205 Chloride + 0.000576 Coenzyme A + 0.0001 Co2+ + 0.133508 CTP + 0.000709 Copper + 0.09158 L-Cysteine + 0.026166 DATP + 0.027017 DCTP + 0.027017 DGTP + 0.026166 DTTP + 0.000223 Flavin adenine dinucleotide oxidized + 0.006715 Fe2+ + 0.007808 Iron (Fe3+) + 0.26316 L-Glutamine + 0.26316 L-Glutamate + 0.612638 Glycine + 0.215096 GTP + 48.6015 H2O + 0.094738 L-Histidine + 0.290529 L-Isoleucine + 0.195193 Potassium + 0.450531 L-Leucine + 0.343161 L-Lysine + 0.153686 L-Methionine + 0.008675 Magnesium + 0.000223 5,10-Methylenetetrahydrofolate + 0.000691 Manganese + 0.0001 Menaquinol 8 + 0.001831 Nicotinamide adenine dinucleotide + 0.000447 Nicotinamide adenine dinucleotide phosphate + 0.185265 L-Phenylalanine + 0.221055 L-Proline + 0.000223 Pyridoxal 5'-phosphate + 0.000223 Riboflavin C17H20N4O6 + 0.215792 L-Serine + 0.004338 Sulfate + 0.000223 5,6,7,8-Tetrahydrofolate + 0.000223 Thiamine diphosphate + 0.253687 L-Threonine + 0.056843 L-Tryptophan + 0.137896 L-Tyrosine + 0.1 Undecaprenyl-diphospho-N-acetylmuramoyl-(N-acetylglucosamine)-L-ala-D-glu-meso-2,6-diaminopimeloyl-D-ala-D-ala + 0.144104 UTP + 0.423162 L-Valine + 0.000341 Zinc => 53.95 ADP + 53.95 H+ + 53.9457 Phosphate + 0.773903 Diphosphate